Porphyrin and chlorophyll metabolism in an organism or community that the file does not name
Subsystem of metabolic-reactions (AgileBioFoundry/synelcyc), a genome-scale metabolic model of an organism or community that the file does not name. It holds 16 reactions.
The model file names no subsystems; reactions are grouped by the subsystem or pathway that their identifiers have in BiGG, VMH, KEGG or MetaCyc, so a group may be only a fragment of its pathway.

1. 1.3.7.5-RXN (_1.3.7.5-RXN)
   biliverdin-IX-alpha + 4 a reduced ferredoxin [iron-sulfur] cluster + 4 H+ => (2R,3Z)-phycocyanobilin + 4 an oxidized ferredoxin [iron-sulfur] cluster  (CCO-CYTOSOL)

2. 1.3.1.54-RXN (_1.3.1.54-RXN)
   H+ + precorrin-6A + NADPH => precorrin-6B + NADP+  (CCO-CYTOSOL)

3. 2.1.1.132-RXN (_2.1.1.132-RXN)
   2 S-adenosyl-L-methionine + precorrin-6B => precorrin-8x + 2 S-adenosyl-L-homocysteine + CO2 + H+  (CCO-CYTOSOL)

4. 5.4.1.2-RXN (_5.4.1.2-RXN), EC 5.4.99.61
   H+ + precorrin-8x => hydrogenobyrinate  (CCO-CYTOSOL)

5. RXN1F-72, EC 1.3.1.75
   2,4-divinyl protochlorophyllide a + NADPH + H+ => protochlorophyllide a + NADP+  (CCO-CYTOSOL)

6. ATP-dependent ferredoxin:protochlorophyllide-a 7,8-oxidoreductase (RXN-11902), EC 1.3.7.7
   protochlorophyllide a + 2 a reduced ferredoxin [iron-sulfur] cluster + 2 ATP + 2 H2O => chlorophyllide a + 2 an oxidized ferredoxin [iron-sulfur] cluster + 2 ADP + 2 phosphate  (CCO-CYTOSOL)

7. NADPH-protochlorophyllide oxidoreductase (RXN1F-10), EC 1.3.1.33
   H+ + protochlorophyllide a + NADPH => chlorophyllide a + NADP+  (CCO-CYTOSOL)

8. ATP:cobinamide Cobeta-adenosyltransferase (BTUR2-RXN), EC 2.5.1.17
   cobinamide + ATP <=> adenosylcobinamide + PPPi  (CCO-CYTOSOL)

9. rxn02265 (RXN-14396)
   preuroporphyrinogen => uroporphyrinogen-I + H2O  (CCO-CYTOSOL)

10. Uroporphyrinogen I carboxy-lyase (RXN-10642), EC 4.1.1.37
   uroporphyrinogen-I + 4 H+ <=> coproporphyrinogen I + 4 CO2  (CCO-CYTOSOL)

11. 4.1.1.81-RXN (_4.1.1.81-RXN)
   L-threonine 3-O-phosphate + H+ <=> (R)-1-amino-2-propanol O-2-phosphate + CO2  (CCO-CYTOSOL)

12. alpha-ribazole 5-phosphate phosphatase (RIBAZOLEPHOSPHAT-RXN), EC 3.1.3.73
   H2O + alpha-ribazole 5'-phosphate => alpha-ribazole + phosphate  (CCO-CYTOSOL)

13. Adenosylcobalamin 5'-phosphate synthase (COBALAMINSYN-RXN), EC 2.7.8.26
   adenosylcobinamide-GDP + alpha-ribazole => H+ + adenosylcobalamin + GMP  (CCO-CYTOSOL)

14. 2.1.1.131-RXN (_2.1.1.131-RXN)
   S-adenosyl-L-methionine + precorrin-3B => 2 H+ + precorrin-4 + S-adenosyl-L-homocysteine  (CCO-CYTOSOL)

15. 2.1.1.133-RXN (_2.1.1.133-RXN)
   S-adenosyl-L-methionine + precorrin-4 => H+ + S-adenosyl-L-homocysteine + precorrin-5  (CCO-CYTOSOL)

16. 2.1.1.130-RXN (_2.1.1.130-RXN)
   S-adenosyl-L-methionine + precorrin-2 => H+ + S-adenosyl-L-homocysteine + precorrin-3A  (CCO-CYTOSOL)